# Cardiolipin Biosynthesis CL(16:1(9Z)/18:2(9Z,12Z)/18:2(9Z,12Z)/20:5(5Z,8Z,11Z,14Z,17Z)) (SMP0084216, PW085234)

Organism: Caenorhabditis elegans
Category: Metabolite Pathway / Metabolic

## Summary
Cardiolipin (CL) is an important component of the inner mitochondrial membrane where it constitutes about 20% of the total lipid composition. It is essential for the optimal function of numerous enzymes that are involved in mitochondrial energy metabolism (Wikipedia). Cardiolipin biosynthesis occurs mainly in the mitochondria, but there also exists an alternative synthesis route for CDP-diacylglycerol that takes place in the endoplasmic reticulum. This second route may supplement this pathway. All membrane-localized enzymes are coloured dark green in the image. First, dihydroxyacetone phosphate (or glycerone phosphate) from glycolysis is used by the cytosolic enzyme glycerol-3-phosphate dehydrogenase [NAD(+)] to synthesize sn-glycerol 3-phosphate. Second, the mitochondrial outer membrane enzyme glycerol-3-phosphate acyltransferase esterifies an acyl-group to the sn-1 position of sn-glycerol 3-phosphate to form 1-acyl-sn-glycerol 3-phosphate (lysophosphatidic acid or LPA). Third, the enzyme 1-acyl-sn-glycerol-3-phosphate acyltransferase converts LPA into phosphatidic acid (PA or 1,2-diacyl-sn-glycerol 3-phosphate) by esterifying an acyl-group to the sn-2 position of the glycerol backbone. PA is then transferred to the inner mitochondrial membrane to continue cardiolipin synthesis. Fourth, magnesium-dependent phosphatidate cytidylyltransferase catalyzes the conversion of PA into CDP-diacylglycerol. Fifth, CDP-diacylglycerol--glycerol-3-phosphate 3-phosphatidyltransferase synthesizes phosphatidylglycerophosphate (PGP). Sixth, phosphatidylglycerophosphatase and protein-tyrosine phosphatase dephosphorylates PGP to form phosphatidylglycerol (PG). Last, cardiolipin synthase catalyzes the synthesis of cardiolipin by transferring a phosphatidyl group from a second CDP-diacylglycerol to PG.

## Reactions
1. NADH + Dihydroxyacetone phosphate + Hydrogen Ion => NAD + Glycerol 3-phosphate; catalyst: Glycerol-3-phosphate dehydrogenase [NAD(+)], cytoplasmic (gpdh-2)
2. Palmitoleyl-CoA + Glycerol 3-phosphate => Coenzyme A + LPA(16:1(9Z)/0:0); catalyst: Probable glycerol-3-phosphate acyltransferase, mitochondrial (acl-6)
3. Linoleoyl-CoA + LPA(16:1(9Z)/0:0) => Coenzyme A + PA(16:1(9Z)/18:2(9Z,12Z)); catalyst: Putative 1-acyl-sn-glycerol-3-phosphate acyltransferase acl-1 (acl-1)
4. Transport: PA(16:1(9Z)/18:2(9Z,12Z)) [Mitochondrial Outer Membrane] => PA(16:1(9Z)/18:2(9Z,12Z)) [Mitochondrial Inner Membrane]
5. PA(16:1(9Z)/18:2(9Z,12Z)) + Cytidine triphosphate => Pyrophosphate + CDP-DG(16:1(9Z)/18:2(9Z,12Z)); catalyst: Phosphatidate cytidylyltransferase (cdgs-1); EC 2.7.7.41
6. CDP-DG(16:1(9Z)/18:2(9Z,12Z)) + Glycerol 3-phosphate => Cytidine monophosphate + PGP(16:1(9Z)/18:2(9Z,12Z)); catalyst: CDP-diacylglycerol--glycerol-3-phosphate 3-phosphatidyltransferase (pgs-1); EC 2.7.8.5
7. Water + PGP(16:1(9Z)/18:2(9Z,12Z)) => PG(16:1(9Z)/18:2(9Z,12Z)) + Phosphate; catalyst: Uncharacterized protein (F13D11.3)
8. PG(16:1(9Z)/18:2(9Z,12Z)) + CDP-DG(18:2(9Z,12Z)/20:5(5Z,8Z,11Z,14Z,17Z)) => Cytidine monophosphate + CL(16:1(9Z)/18:2(9Z,12Z)/18:2(9Z,12Z)/20:5(5Z,8Z,11Z,14Z,17Z)); catalyst: Probable cardiolipin synthase (CMP-forming) (crls-1)

## Linked pathways
Glycolysis via Dihydroxyacetone phosphate

## Proteins
Probable glycerol-3-phosphate dehydrogenase 2 (gpdh-2, P34517); Probable cardiolipin synthase (CMP-forming) (crls-1, O01916); Uncharacterized protein (F13D11.3, Q19388); CDP-diacylglycerol--glycerol-3-phosphate 3-phosphatidyltransferase (pgs-1, Q9BL79); Phosphatidate cytidylyltransferase (cdgs-1, P53439); Putative 1-acyl-sn-glycerol-3-phosphate acyltransferase acl-1 (acl-1, Q93841); Probable glycerol-3-phosphate acyltransferase, mitochondrial (acl-6, Q22949)

## Metabolites
CDP-DG(16:1(9Z)/18:2(9Z,12Z)); CDP-DG(18:2(9Z,12Z)/20:5(5Z,8Z,11Z,14Z,17Z)); CL(16:1(9Z)/18:2(9Z,12Z)/18:2(9Z,12Z)/20:5(5Z,8Z,11Z,14Z,17Z)); Coenzyme A; Cytidine monophosphate; Cytidine triphosphate; Dihydroxyacetone phosphate; Glycerol 3-phosphate; Hydrogen Ion; LPA(16:1(9Z)/0:0); Linoleoyl-CoA; NAD; NADH; PA(16:1(9Z)/18:2(9Z,12Z)); PG(16:1(9Z)/18:2(9Z,12Z)); PGP(16:1(9Z)/18:2(9Z,12Z)); Palmitoleyl-CoA; Phosphate; Pyrophosphate; Water

## References
PMID 22409430, PMID 28978773, PMID 26121959, PMID 7906398, PMID 9851916, PMID 24449268